Pyruvate metabolism in Gardnerella vaginalis 55152
Subsystem of 698955.3 (emmamglass/bacterialvaginosis_interactions), a genome-scale metabolic model of Gardnerella vaginalis 55152. It holds 4 reactions and 4 genes.
The model file names no subsystems; reactions are grouped by the subsystem or pathway that their identifiers have in BiGG, VMH, KEGG or MetaCyc, so a group may be only a fragment of its pathway.
Identifiers like gvg:HMPREF0421_20633 are KEGG genes, often of other species, which seem to stand in for this genome's matching genes.

1. Pyruvate Formate Lyase, EC 2.3.1.54
   CoA + Pyruvate <-> Acetyl-CoA + Formate  (cytosol)
   Genes: gvg:HMPREF0421_20633

2. Glyoxalase Ii, EC 3.1.2.6
   (R)-S-Lactoylglutathione + H2O <-> GSH + D-Lactate + H+  (cytosol)
   Genes: hde:HDEF_2129

3. NTP:pyruvate O2-phosphotransferase, EC 2.7.1.40
   NTP + Pyruvate <-> NDP + Phosphoenolpyruvate + H+  (cytosol)
   Genes: gvh:HMPREF9231_0596

4. Phosphoenolpyruvate Carboxylase, EC 4.1.1.31
   H2O + CO2 + Phosphoenolpyruvate <-> Phosphate + Oxaloacetate + H+  (cytosol)
   Genes: gvh:HMPREF9231_0029

Genes: gvg:HMPREF0421_20633, hde:HDEF_2129, gvh:HMPREF9231_0596, gvh:HMPREF9231_0029